Pathway: Sulfur cycle - Micrococcus lylae
KEGG pathway mly01320
Organism: Micrococcus lylae (Prokaryotes > Bacteria > Actinomycetota > Micrococcus)
Derived from the reference map by orthology, which does not show that the pathway is active here.
Only part of this genome's gene assignments is listed here.
Class: Pathway map

Sulfur is one of the six most common chemical elements CHNOPS that constitute living organisms. This map shows a biogeochemical cycle of sulfur compounds and how different microorganisms are responsible for chemical transformations under different environments including atmospheric, hydrospheric and lithospheric environments. Details of chemical reactions and responsible enzymes are shown in map00920 for Sulfur metabolism. Here chemical transformations are represented by KEGG modules, including sulfur reduction from elemental sulfur to hydrogen sulfide by sulfur-reducing bacteria and archaea, sulfide oxidation from hydrogen sulfide to elemental sulfur by sulfur-oxidizing phototrophs, sulfur oxidataion from thiosulfate to sulfate by sulfur-oxidizing chemotrophs, dissimilatory sulfate reduction by sulfate-reducing bacteria and archaea, and assimilatory sulfate reduction by both prokaryotes and eukaryotes excluding animals.

Reactions
  Hydrogen sulfide => L-Cysteine. O-Acetyl-L-serine + Hydrogen sulfide <=> L-Cysteine + Acetate (R00897, EC 2.5.1.47). Catalysed by cysteine synthase: cysK (CJ228_002610).

Modules complete in this genome
  Cysteine biosynthesis, serine => cysteine (M00021)
